One subsystem of AGORA2 Escherichia coli 99 1753, a genome-scale metabolic model of Escherichia coli 99 1753, version 2.01: 6 reactions and 11 genes.

1. GTP:alpha-D-glucose-1-phosphate guanylyltransferase
   D-Glucose 1-phosphate + GTP + proton → GDP-glucose + Diphosphate  (cytosol)
   Genes: WP_000011613.1 or BB95_RS18105

2. CDP-3,6-dideoxy-D-glucose 2-epimerase
   CDP-3,6-dideoxy-D-glucose ⇌ CDP-3,6-dideoxy-D-mannose  (cytosol)
   Genes: BB95_RS02935 or WP_000866672.1

3. ADP:glucose-1-phosphate adenylyltransferase
   ADP + D-Glucose 1-phosphate + proton ⇌ ADP alpha-D-glucoside(2-) + hydrogenphosphate  (cytosol)
   Genes: WP_001688672.1

4. Glucose-1-Phosphate Thymidylyltransferase, EC 2.7.7.24
   dTTP + D-Glucose 1-phosphate + proton → dTDP-glucose(2-) + Diphosphate  (cytosol)
   Genes: BB95_RS02920 or WP_000676061.1

5. DTDPglucose 4, 6-Dehydratase, EC 4.2.1.46
   dTDP-glucose(2-) → dTDP-4-dehydro-6-deoxy-alpha-D-glucose(2-) + Water  (cytosol)
   Genes: BB95_RS02925 or WP_001226597.1

6. ATP:D-ribose-5-phosphate 1-phosphotransferase
   ATP + alpha-D-Ribose 5-phosphate ⇌ ADP + proton + D-Ribose 1,5-bisphosphate  (cytosol)
   Genes: BB95_RS15595 or WP_000068079.1

Genes: WP_000011613.1, BB95_RS18105, BB95_RS02935, WP_000866672.1, WP_001688672.1, BB95_RS02920, WP_000676061.1, BB95_RS15595, WP_000068079.1, BB95_RS02925, WP_001226597.1

Subsystem: Nucleotide sugar metabolism